One subsystem of BiGGr 562_60615, a genome-scale metabolic model of Escherichia coli (genome 562.60615): 39 reactions and 21 genes.
The model file names no subsystems; reactions are grouped by the subsystem or pathway that their identifiers have in BiGG, VMH, KEGG or MetaCyc, so a group may be only a fragment of its pathway.

1. Guanine transport via diffusion (extracellular to periplasm)
   guanine [extracellular space] <-> guanine [periplasm]
   Genes: EPLELBPG_01505

2. inosine transport via diffusion (extracellular to periplasm)
   inosine [extracellular space] <-> inosine [periplasm]
   Genes: EPLELBPG_01505

3. maltoseMaltotriose transport via diffusion (extracellular to periplasm) irreversible
   maltose [extracellular space] -> maltose [periplasm]
   Genes: EPLELBPG_02397

4. deoxyuridine transport via diffusion (extracellular to periplasm)
   2'-deoxyuridine [extracellular space] <-> 2'-deoxyuridine [periplasm]
   Genes: EPLELBPG_01505

5. aerobactin secretion (to extracellular)
   aerobactinate(3-) [periplasm] + hydron [periplasm] -> aerobactinate(3-) [extracellular space] + hydron [cytosol]

6. uridine transport via diffusion (extracellular to periplasm)
   uridine [extracellular space] <-> uridine [periplasm]
   Genes: EPLELBPG_01505

7. protoheme transport irreversible out via diffusion (periplasm to extracellular)
   ferroheme b(2-) [periplasm] -> ferroheme b(2-) [extracellular space]

8. Fatty acid (dodecanoate) transport via facilitated irreversible diffusion (extracellular to periplasm)
   dodecanoate [extracellular space] -> dodecanoate [periplasm]
   Genes: EPLELBPG_04238

9. Tetradecanoate transport via facilitated irreversible diffusion (extracellular to periplasm)
   tetradecanoate [extracellular space] -> tetradecanoate [periplasm]
   Genes: EPLELBPG_04238

10. Hexadecanoate transport via facilitated irreversible diffusion (extracellular to periplasm)
   hexadecanoate [extracellular space] -> hexadecanoate [periplasm]
   Genes: EPLELBPG_04238

11. Octadecanoate transport via facilitated irreversible diffusion (extracellular to periplasm)
   octadecanoate [extracellular space] -> octadecanoate [periplasm]
   Genes: EPLELBPG_04238

12. Octadecenoate (n-C18:1) transport via facilitated irreversible diffusion (extracellular to periplasm)
   oleate [extracellular space] -> oleate [periplasm]
   Genes: EPLELBPG_04238

13. adenosine transport via diffusion (extracellular to periplasm)
   adenosine [extracellular space] <-> adenosine [periplasm]
   Genes: EPLELBPG_01505

14. deoxyadenosine transport via diffusion (extracellular to periplasm)
   2'-deoxyadenosine [extracellular space] <-> 2'-deoxyadenosine [periplasm]
   Genes: EPLELBPG_01505

15. deoxycytidine transport via diffusion (extracellular to periplasm)
   2'-deoxycytidine [extracellular space] <-> 2'-deoxycytidine [periplasm]
   Genes: EPLELBPG_01505

16. N-acetylneuraminate transport via diffusion (extracellular to periplasm)
   N-acetyl-beta-neuraminate [extracellular space] <-> N-acetyl-beta-neuraminate [periplasm]
   Genes: EPLELBPG_02054 or EPLELBPG_00939 or EPLELBPG_04353

17. copper transport out via proton antiport
   copper(1+) [cytosol] + hydron [extracellular space] -> copper(1+) [extracellular space] + hydron [cytosol]
   Genes: EPLELBPG_01302 and EPLELBPG_01300 and EPLELBPG_01301 and EPLELBPG_01299

18. Tetradecenoate transport via facilitated irreversible diffusion (extracellular to periplasm)
   myristoleate [extracellular space] -> myristoleate [periplasm]
   Genes: EPLELBPG_04238

19. Hexadecenoate transport via facilitated irreversible diffusion (extracellular to periplasm)
   palmitoleate [extracellular space] -> palmitoleate [periplasm]
   Genes: EPLELBPG_04238

20. myo-inositol phosphate transport via diffusion (extracellular to periplasm)
   myo-inositol hexakisphosphate(12-) [extracellular space] -> myo-inositol hexakisphosphate(12-) [periplasm]

21. Chloramphenicol transport via TolC system
   chloramphenicol [periplasm] + hydron [periplasm] -> chloramphenicol [extracellular space] + hydron [cytosol]
   Genes: (EPLELBPG_01451 and EPLELBPG_03418 and EPLELBPG_04137) or (EPLELBPG_01451 and EPLELBPG_03418 and EPLELBPG_01452)

22. Minocycline transport via TolC system
   hydron [periplasm] + minocycline zwitterion [periplasm] -> hydron [cytosol] + minocycline zwitterion [extracellular space]
   Genes: (EPLELBPG_01451 and EPLELBPG_03418 and EPLELBPG_04137) or (EPLELBPG_01451 and EPLELBPG_03418 and EPLELBPG_01452)

23. Doxorubicin transport via TolC system
   doxorubicin [periplasm] + hydron [periplasm] -> doxorubicin [extracellular space] + hydron [cytosol]
   Genes: (EPLELBPG_01451 and EPLELBPG_03418 and EPLELBPG_01452) or (EPLELBPG_01451 and EPLELBPG_03418 and EPLELBPG_04137)

24. Tetracycline transport via TolC system
   hydron [periplasm] + tetracycline zwitterion [periplasm] -> hydron [cytosol] + tetracycline zwitterion [extracellular space]
   Genes: (EPLELBPG_01451 and EPLELBPG_03418 and EPLELBPG_04137) or (EPLELBPG_01451 and EPLELBPG_03418 and EPLELBPG_01452)

25. Methane Transport(extracellular via diffusion)
   methane [extracellular space] <-> methane [periplasm]

26. 2,3-dihydroxypropane 1-sulfonate transport via diffusion
   3-sulfopropanediol(1-) [extracellular space] <-> 3-sulfopropanediol(1-) [periplasm]
   Genes: EPLELBPG_02574

27. 2-Deoxy-D-glucose transport via diffusion (extracellular)
   2-deoxy-D-glucopyranose [extracellular space] <-> 2-deoxy-D-glucopyranose [periplasm]
   Genes: EPLELBPG_00546 or EPLELBPG_01690 or EPLELBPG_04353 or EPLELBPG_00939

28. sulphoquinovose transport via diffusion
   6-sulfo-alpha-D-quinovose(1-) [extracellular space] <-> 6-sulfo-alpha-D-quinovose(1-) [periplasm]
   Genes: EPLELBPG_02574

29. Cob(1)alamin transport via ton system (extermal)
   cob(I)alamin(1-) [extracellular space] + hydron [periplasm] -> cob(I)alamin(1-) [periplasm] + hydron [cytosol]
   Genes: EPLELBPG_00643 and EPLELBPG_03453 and EPLELBPG_03452 and EPLELBPG_02472

30. Cobinamide transport via ton system (extermal)
   cobinamide [extracellular space] + hydron [periplasm] -> cobinamide [periplasm] + hydron [cytosol]
   Genes: EPLELBPG_00643 and EPLELBPG_03453 and EPLELBPG_03452 and EPLELBPG_02472

31. Ai2 transport, outer membrane
   (2R,4S)-2-methyltetrahydrofuran-2,3,3,4-tetrol [extracellular space] <-> (2R,4S)-2-methyltetrahydrofuran-2,3,3,4-tetrol [periplasm]
   Genes: EPLELBPG_04353 or EPLELBPG_00939 or EPLELBPG_01690 or EPLELBPG_00546

32. cesium transport via diffusion
   caesium(1+) [extracellular space] <-> caesium(1+) [periplasm]
   Genes: EPLELBPG_00939 or EPLELBPG_04353 or EPLELBPG_01690 or EPLELBPG_00546

33. Adenosylcobalimin transport via ton system (extermal)
   cobamamide [extracellular space] + hydron [periplasm] -> cobamamide [periplasm] + hydron [cytosol]
   Genes: EPLELBPG_00643 and EPLELBPG_03453 and EPLELBPG_03452 and EPLELBPG_02472

34. methylphosphonic acid transport via diffusion (extracellular to periplasm)
   methylphosphonate(1-) [extracellular space] <-> methylphosphonate(1-) [periplasm]
   Genes: EPLELBPG_00939 or EPLELBPG_01690 or EPLELBPG_04353 or EPLELBPG_00546

35. p-aminobenzoyl glutamate transport via diffusion (extracellular to periplasm)
   N-(4-aminobenzoyl)-L-glutamate [extracellular space] <-> N-(4-aminobenzoyl)-L-glutamate [periplasm]
   Genes: EPLELBPG_01690 or EPLELBPG_00546 or EPLELBPG_04353 or EPLELBPG_00939

36. Novobiocin transport via TolC system
   hydron [periplasm] + novobiocin [periplasm] -> hydron [cytosol] + novobiocin [extracellular space]
   Genes: (EPLELBPG_01451 and EPLELBPG_03418 and EPLELBPG_04137) or (EPLELBPG_01451 and EPLELBPG_03418 and EPLELBPG_01452)

37. Novobiocin transport via diffusion (extracellular to periplasm)
   novobiocin [extracellular space] <-> novobiocin [periplasm]
   Genes: none (spontaneous)

38. Rifampin transport via TolC system
   hydron [periplasm] + rifampicin [periplasm] -> hydron [cytosol] + rifampicin [extracellular space]
   Genes: (EPLELBPG_01451 and EPLELBPG_03418 and EPLELBPG_01452) or (EPLELBPG_01451 and EPLELBPG_03418 and EPLELBPG_04137)

39. Rifampin transport via diffusion (extracellular to periplasm)
   rifampicin [extracellular space] <-> rifampicin [periplasm]
   Genes: none (spontaneous)

Genes: EPLELBPG_01505, EPLELBPG_02397, EPLELBPG_04238, EPLELBPG_02054, EPLELBPG_00939, EPLELBPG_04353, EPLELBPG_01302, EPLELBPG_01300, EPLELBPG_01301, EPLELBPG_01299, EPLELBPG_01451, EPLELBPG_03418, EPLELBPG_04137, EPLELBPG_01452, EPLELBPG_02574, EPLELBPG_00546, EPLELBPG_01690, EPLELBPG_00643, EPLELBPG_03453, EPLELBPG_03452, EPLELBPG_02472

Subsystem: Transport, Outer Membrane